KBase model GCF_001887595.1: genome-scale metabolic model of Luteibacter rhizovicinus DSM 16549

The model has 1181 reactions, 1090 metabolites and 793 genes. Metabolites by compartment: cytosol 1012, extracellular space 78.
The model file names no subsystems; reactions are grouped by the subsystem or pathway that their identifiers have in BiGG, VMH, KEGG or MetaCyc, so a group may be only a fragment of its pathway.

Subsystems (reactions, genes):
- Reactions with no subsystem: 248, 214
- Exchange and demand reactions: 80, 0
- Glycerophospholipid metabolism: 62, 13
- Purine metabolism: 49, 33
- Transport: 45, 46
- Pyrimidine metabolism: 39, 35
- Fatty acid biosynthesis: 36, 32
- Transport, Inner Membrane: 29, 23
- Valine, leucine and isoleucine degradation: 24, 25
- Glycine, serine and threonine metabolism: 23, 25
- Arginine and proline metabolism: 22, 18
- Porphyrin and chlorophyll metabolism: 22, 12
- Glycolysis / Gluconeogenesis: 21, 26
- Cysteine and methionine metabolism: 19, 21
- Phenylalanine, tyrosine and tryptophan biosynthesis: 18, 15
- Lipopolysaccharide biosynthesis: 18, 12
- Fatty acid elongation: 17, 10
- Histidine metabolism: 16, 19
- Ubiquinone and other terpenoid-quinone biosynthesis: 14, 15
- Pentose phosphate pathway: 14, 17
- Folate biosynthesis: 13, 10
- Alanine, aspartate and glutamate metabolism: 13, 22
- Glyoxylate and dicarboxylate metabolism: 13, 27
- Citrate cycle (TCA cycle): 12, 12
- Terpenoid backbone biosynthesis: 12, 8
- Pantothenate and CoA biosynthesis: 11, 9
- Amino sugar and nucleotide sugar metabolism: 11, 14
- Nicotinate and nicotinamide metabolism: 11, 9
- Lipopolysaccharide Biosynthesis / Recycling: 10, 0
- Starch and sucrose metabolism: 9, 10
- Riboflavin metabolism: 9, 5
- Propanoate metabolism: 9, 9
- Inorganic Ion Transport and Metabolism: 9, 17
- Galactose metabolism: 9, 10
- Oxidative Phosphorylation: 8, 21
- Vitamin B6 metabolism: 8, 7
- Lysine biosynthesis: 8, 5
- Valine, leucine and isoleucine biosynthesis: 8, 6
- Pyruvate metabolism: 8, 10
- Peptidoglycan biosynthesis: 7, 4
- Streptomycin biosynthesis: 7, 12
- One carbon pool by folate: 7, 7
- Tryptophan metabolism: 7, 6
- Glutathione metabolism: 6, 14
- beta-Alanine metabolism: 5, 12
- Thiamine metabolism: 5, 4
- Nitrogen metabolism: 5, 7
- Inositol phosphate metabolism: 5, 4
- Fatty Acid Degradation: 5, 11
- Phenylalanine metabolism: 5, 10
- Cofactor and Prosthetic Group Biosynthesis: 4, 5
- Pentose and glucuronate interconversions: 4, 4
- Glycerolipid metabolism: 4, 8
- Fructose and mannose metabolism: 3, 5
- Methane metabolism: 3, 3
- Alternate Carbon Metabolism: 3, 7
- Carbon fixation in photosynthetic organisms: 3, 3
- Lysine degradation: 3, 3
- D-Glutamine and D-glutamate metabolism: 3, 3
- Naphthalene degradation: 3, 2
- Biotin metabolism: 3, 5
- Synthesis and degradation of ketone bodies: 3, 5
- glycerol-3-phosphate to cytochrome bo oxidase electron transfer: 2, 1
- Butanoate metabolism: 2, 4
- Transport, Outer Membrane Porin: 2, 3
- superpathway of chorismate metabolism: 2, 2
- Citric Acid Cycle: 2, 4
- Lipid A-core biosynthesis (E. coli K-12): 2, 1
- D-Alanine metabolism: 2, 1
- aerobic respiration I (cytochrome c): 2, 5
- long-chain fatty acid activation: 2, 3
- Biosynthesis of siderophore group nonribosomal peptides: 1, 1
- superpathway of (Kdo)2-lipid A biosynthesis: 1, 1
- (aminomethyl)phosphonate degradation: 1, 1
- Methionine Metabolism: 1, 1
- Cysteine Metabolism: 1, 2
- Ascorbate and aldarate metabolism: 1, 1
- Taurine and hypotaurine metabolism: 1, 1
- Amino acids and related molecules: 1, 1
- Polycyclic aromatic hydrocarbon degradation: 1, 2
- Transport, Vacuolar: 1, 0
- Purine and Pyrimidine Biosynthesis: 1, 1
- Cyanoamino acid metabolism: 1, 1
- glycerol degradation I: 1, 1
- Teichoic acid biosynthesis: 1, 1
- superpathway of phospholipid biosynthesis I (bacteria): 1, 1
- Peptidoglycan Metabolism: 1, 1
- Transport, periplasmatic: 1, 1
- superoxide radicals degradation: 1, 2
- Tyrosine metabolism: 1, 1
- Dioxin degradation: 1, 2
- Oxidoreduction of electron transfer metabolites: 1, 14
- rubber biosynthesis: 1, 1
- Alanine and Aspartate Metabolism: 1, 1
- heterolactic fermentation: 1, 2
- ATP biosynthesis: 1, 5
- Carbohydrates and related molecules: 1, 1
- ophiobolin F biosynthesis: 1, 1
- enterobacterial common antigen biosynthesis: 1, 1
- Quinone Biosynthesis: 1, 1
- Selenocompound metabolism: 1, 1
- pyruvate to cytochrome bo oxidase electron transfer: 1, 2
- Methionine and cysteine metabolism: 1, 1
- L-valine degradation I: 1, 2
- Valine, leucine, and isoleucine metabolism: 1, 4
- Carbon fixation pathways in prokaryotes: 1, 4
- superpathway of cytosolic glycolysis (plants), pyruvate dehydrogenase and TCA cycle: 1, 3
- trehalose biosynthesis I: 1, 1
- Inositol Metabolism: 1, 1
- Nucleotide Metabolism: 1, 1
- superpathway of histidine, purine, and pyrimidine biosynthesis: 1, 1
- Respiration: 1, 1
- sedoheptulose bisphosphate bypass: 1, 1
- superpathway of purine nucleotides de novo biosynthesis II: 1, 1
- pentose phosphate pathway (oxidative branch) I: 1, 3
- beta-alanine biosynthesis II: 1, 1
- Fatty acid activation: 1, 3
- Benzoate degradation: 1, 1
- L-lysine biosynthesis I: 1, 0
- Toluene degradation: 1, 0
- Threonine and Lysine Metabolism: 1, 0
- Lipids: 1, 0
- Transport, extracellular: 1, 0
- Fatty acid synthesis: 1, 0

Biomass reaction GramNegativeBiomass auto biomass: 35.5403 H2O + 40.1102 ATP + 0.00309647 NAD + 0.00309647 NADP + 0.00309647 CoA + 0.00309647 FAD + 0.00309647 Pyridoxal phosphate + 0.00309647 S-Adenosyl-L-methionine + 0.219088 L-Glutamate + 0.00309647 Heme + 0.00309647 Mn2+ + 0.50987 Glycine + 0.00309647 Zn2+ + 0.427934 L-Alanine + 0.135407 GTP + 0.285438 L-Lysine + 0.200831 L-Aspartate + 0.00309647 GSH + 0.00309647 Sulfate + 0.246697 L-Arginine + 0.0841036 CTP + 0.219088 L-Glutamine + 0.179456 L-Serine + 0.00309647 TPP + 0.00309647 Cu2+ + 0.127801 L-Methionine + 0.0908319 UTP + 0.00309647 Ca2+ + 0.0472019 L-Tryptophan + 0.154519 L-Phenylalanine + 0.120677 L-Tyrosine + 0.0761465 L-Cysteine + 0.00309647 Tetrahydrofolate + 0.00309647 Cl- + 0.375389 L-Leucine + 0.0113089 dATP + 0.00309647 Putrescine + 0.0792636 L-Histidine + 0.184355 L-Proline + 0.200831 L-Asparagine + 0.00309647 Co2+ + 0.352233 L-Valine + 0.211073 L-Threonine + 0.00309647 Calomide + 0.00309647 10-Formyltetrahydrofolate + 0.00309647 K+ + 0.00309647 Riboflavin + 0.0207276 dGTP + 0.00309647 Mg + 0.00309647 Spermidine + 0.241799 L-Isoleucine + 0.00309647 5-Methyltetrahydrofolate + 0.0207276 dCTP + 0.0113089 TTP + 0.00309647 Siroheme + 0.0250106 Bactoprenyl diphosphate + 0.00309647 Fe2+ + 0.00309647 fe3 + 0.00309647 ACP + 0.00309647 2-Demethylmenaquinone 8 + 0.0250106 core oligosaccharide lipid A + 0.00309647 Menaquinone 8 + 0.010648 phosphatidylethanolamine dioctadecanoyl + 0.010648 Phosphatidylglycerol dioctadecanoyl + 0.00309647 Ubiquinone-8 + 0.0250106 Peptidoglycan polymer (n subunits) + 0.010648 Diisoheptadecanoylphosphatidylethanolamine + 0.010648 Dianteisoheptadecanoylphosphatidylethanolamine + 0.010648 Diisoheptadecanoylphosphatidylglycerol + 0.010648 Dianteisoheptadecanoylphosphatidylglycerol + 0.010648 Stearoylcardiolipin (B. subtilis) + 0.010648 Isoheptadecanoylcardiolipin (B. subtilis) + 0.010648 Anteisoheptadecanoylcardiolipin (B. subtilis) + Protein biosynthesis + DNA replication + RNA transcription => 40 ADP + 39.9969 Phosphate + 0.484591 PPi + 40 H+ + 0.00309647 Dimethylbenzimidazole + 0.00309647 Cobinamide + Biomass + 0.00309647 apo-ACP + 0.0250106 Peptidoglycan polymer (n-1 subunits)